One subsystem of 978 (emmaatlls/git_repository_emma), a genome-scale metabolic model of an organism or community that the file does not name: 13 reactions and 22 genes.
The model file names no subsystems; reactions are grouped by the subsystem or pathway that their identifiers have in BiGG, VMH, KEGG or MetaCyc, so a group may be only a fragment of its pathway.

1. (S)-alpha-hydroxyglutarate dehydrogenase, EC 1.1.1.272, 1.1.1.399
   (S)-2-Hydroxyglutarate + NAD+ <-> 2-Oxoglutarate + H+ + NADH  (cytosol)
   MetaNetX MNXR95630

2. D-serine dehydrogenase
   NADP+ + D-Serine <-> 2-Aminomalonate semialdehyde + H+ + NADPH  (cytosol)
   Genes: JMOCGI_01887
   Rhea 30107, 30108; MetaNetX MNXR97797

3. L-serine dehydrogenase, EC 1.1.1.276
   NADP+ + L-Serine <-> 2-Aminomalonate semialdehyde + H+ + NADPH  (cytosol)
   Genes: JMOCGI_01887 or JMOCGI_02783
   Rhea 21596, 21597; KEGG R06126; MetaNetX MNXR101242

4. Glycerate kinase, EC 2.7.1.165, 2.7.1.31
   ATP + (R)-Glycerate -> D-Glycerate 2-phosphate + ADP + H+  (cytosol)
   Genes: JMOCGI_04529
   Rhea 27377, 27378; KEGG R08572; MetaNetX MNXR100329

5. Phosphoglycerate dehydrogenase, EC 1.1.1.95
   3-Phospho-D-glycerate + NAD+ -> 3-Phosphohydroxypyruvate + H+ + NADH  (cytosol)
   Genes: JMOCGI_00799 or JMOCGI_01087 or JMOCGI_03503 or JMOCGI_04277
   Rhea 12641, 12642; KEGG R01513; MetaNetX MNXR102527

6. Phosphoserine transaminase, EC 2.6.1.52
   3-Phosphohydroxypyruvate + L-Glutamate -> 2-Oxoglutarate + O-Phospho-L-serine  (cytosol)
   Genes: JMOCGI_03536
   Rhea 14329, 14330; KEGG R04173; MetaNetX MNXR103225

7. Phosphoserine phosphatase (L-serine), EC 3.1.3.3
   H2O + O-Phospho-L-serine -> Phosphate + L-Serine  (cytosol)
   Genes: JMOCGI_03863 or (JMOCGI_00241 and JMOCGI_02661 and JMOCGI_03368)
   Rhea 21208, 21209; KEGG R00582; MetaNetX MNXR103260

8. Glycine hydroxymethyltransferase, reversible, EC 2.1.2.1
   L-Serine + 5,6,7,8-Tetrahydrofolate <-> Glycine + H2O + 5,10-Methylenetetrahydrofolate  (cytosol)
   Genes: JMOCGI_00523
   Rhea 15481, 15482; KEGG R00945; MetaNetX MNXR100142

9. L-serine deaminase, EC 4.3.1.15, 4.3.1.17, 4.3.1.19
   L-Serine -> Ammonium + Pyruvate  (cytosol)
   Genes: JMOCGI_02595 or JMOCGI_03913
   Rhea 19169, 19170; KEGG R00220, R00223; MetaNetX MNXR104339

10. Phospho-L-serine phosphatase (periplasmic), EC 3.1.3.3
   H2O + O-Phospho-L-serine -> Phosphate + L-Serine  (periplasm)
   Genes: JMOCGI_03418
   Rhea 21208, 21209; KEGG R00582; MetaNetX MNXR103260

11. Sarcosine oxidase, EC 1.5.3.1
   H2O + O2 + Sarcosine -> Formaldehyde + Glycine + Hydrogen peroxide  (cytosol)
   Genes: JMOCGI_04715 or (JMOCGI_02216 and JMOCGI_02217 and JMOCGI_02218)
   Rhea 13313, 13314; KEGG R00610; MetaNetX MNXR104272

12. D-serine deaminase, EC 4.3.1.18
   D-Serine -> Ammonium + Pyruvate  (cytosol)
   Genes: JMOCGI_00119
   Rhea 13977, 13978; KEGG R00221; MetaNetX MNXR104338

13. L-threonine dehydrogenase, EC 1.1.1.103
   NAD+ + L-Threonine -> L-2-Amino-3-oxobutanoate + H+ + NADH  (cytosol)
   Genes: JMOCGI_01615
   Rhea 13161, 13162; KEGG R01465; MetaNetX MNXR103402

Genes: JMOCGI_01887, JMOCGI_00523, JMOCGI_04529, JMOCGI_02783, JMOCGI_00799, JMOCGI_01087, JMOCGI_03503, JMOCGI_04277, JMOCGI_03536, JMOCGI_03863, JMOCGI_00241, JMOCGI_02661, JMOCGI_03368, JMOCGI_03418, JMOCGI_04715, JMOCGI_02216, JMOCGI_02217, JMOCGI_02218, JMOCGI_00119, JMOCGI_02595, JMOCGI_03913, JMOCGI_01615

Subsystem: Glycine and Serine Metabolism